One subsystem of AGORA2 Escherichia coli P0301867 1, a genome-scale metabolic model of Escherichia coli P0301867 1, version 2.01: 18 reactions and 8 genes.

reaction | equation | compartment | EC | gene rule | PMID
Hydrolysis of L-alanyl-L-aspartate | L-alanyl-L-aspartate + H2O <=> L-alanine + L-aspartate | cytosol | 3.4.11.23 | ECP03018671_RS02100 or ECP03018671_RS26330 or ECP03018671_RS14625 or ECP03018671_RS06540 or ECP03018671_RS02825 or ECP03018671_RS05885 or ECP03018671_RS15290 or (ECP03018671_RS05885 or ECP03018671_RS26970) | -
Hydrolysis of L-alanyl-L-glutamine | L-alanyl-L-glutamine + H2O <=> L-alanine + L-glutamine | cytosol | 3.4.11.23 | ECP03018671_RS02100 or ECP03018671_RS26330 or ECP03018671_RS14625 or ECP03018671_RS06540 or ECP03018671_RS02825 or ECP03018671_RS05885 or ECP03018671_RS15290 or (ECP03018671_RS26970 or ECP03018671_RS05885) | -
Hydrolysis of L-alanyl-L-glutamate | L-alanyl-L-glutamate + H2O <=> L-alanine + L-glutamate | cytosol | 3.4.11.23 | ECP03018671_RS02100 or ECP03018671_RS26330 or ECP03018671_RS14625 or ECP03018671_RS06540 or ECP03018671_RS02825 or ECP03018671_RS05885 or ECP03018671_RS15290 or (ECP03018671_RS05885 or ECP03018671_RS26970) | -
Hydrolysis of L-alanylglycine | L-alanylglycine + H2O <=> L-alanine + Glycine | cytosol | 3.4.11.23 | ECP03018671_RS02100 or ECP03018671_RS26330 or ECP03018671_RS14625 or ECP03018671_RS06540 or ECP03018671_RS02825 or ECP03018671_RS05885 or ECP03018671_RS15290 or (ECP03018671_RS05885 or ECP03018671_RS26970) | -
Hydrolysis of L-alanyl-L-histidine | L-alanyl-L-histidine + H2O <=> L-alanine + L-histidine | cytosol | 3.4.11.23 | ECP03018671_RS02100 or ECP03018671_RS26330 or ECP03018671_RS14625 or ECP03018671_RS06540 or ECP03018671_RS02825 or ECP03018671_RS05885 or ECP03018671_RS15290 or (ECP03018671_RS26970 or ECP03018671_RS05885) | -
Hydrolysis of L-alanyl-L-leucine | L-alanyl-L-leucine + H2O <=> L-alanine + L-leucine | cytosol | 3.4.11.23 | ECP03018671_RS02100 or ECP03018671_RS26330 or ECP03018671_RS14625 or ECP03018671_RS06540 or ECP03018671_RS02825 or ECP03018671_RS05885 or ECP03018671_RS15290 or (ECP03018671_RS05885 or ECP03018671_RS26970) | -
Hydrolysis of L-alanyl-L-threonine | L-alanyl-L-threonine + H2O <=> L-alanine + L-threonine | cytosol | 3.4.11.23 | ECP03018671_RS02100 or ECP03018671_RS26330 or ECP03018671_RS14625 or ECP03018671_RS06540 or ECP03018671_RS02825 or ECP03018671_RS05885 or ECP03018671_RS15290 or (ECP03018671_RS05885 or ECP03018671_RS26970) | -
Hydrolysis of L-methionyl-L-alanine | H2O + L-methionyl-L-alanine <=> L-alanine + L-methionine | cytosol | 3.4.11.23 | ECP03018671_RS02100 or ECP03018671_RS26330 or ECP03018671_RS14625 or ECP03018671_RS06540 or ECP03018671_RS02825 or ECP03018671_RS05885 or ECP03018671_RS15290 or (ECP03018671_RS05885 or ECP03018671_RS26970) | -
Hydrolysis of Glycyl-L-methionine | Glycyl-L-methionine + H2O <=> Glycine + L-methionine | cytosol | 3.4.11.23 | ECP03018671_RS02100 or ECP03018671_RS26330 or ECP03018671_RS14625 or ECP03018671_RS06540 or ECP03018671_RS02825 or ECP03018671_RS05885 or ECP03018671_RS15290 or (ECP03018671_RS05885 or ECP03018671_RS26970) | -
Hydrolysis of Glycyl-L-asparagine | Glycyl-L-asparagine + H2O <=> L-asparagine + Glycine | cytosol | 3.4.11.23 | ECP03018671_RS02100 or ECP03018671_RS26330 or ECP03018671_RS14625 or ECP03018671_RS06540 or ECP03018671_RS02825 or ECP03018671_RS05885 or ECP03018671_RS15290 or (ECP03018671_RS26970 or ECP03018671_RS05885) | -
Hydrolysis of Glycyl-L-aspartate | Glycyl-L-aspartate + H2O <=> L-aspartate + Glycine | cytosol | 3.4.11.23 | ECP03018671_RS02100 or ECP03018671_RS26330 or ECP03018671_RS14625 or ECP03018671_RS06540 or ECP03018671_RS02825 or ECP03018671_RS05885 or ECP03018671_RS15290 or (ECP03018671_RS26970 or ECP03018671_RS05885) | -
Hydrolysis of Glycyl-L-glutamine | Glycyl-L-glutamine + H2O <=> L-glutamine + Glycine | cytosol | 3.4.11.23 | ECP03018671_RS02100 or ECP03018671_RS26330 or ECP03018671_RS14625 or ECP03018671_RS06540 or ECP03018671_RS02825 or ECP03018671_RS05885 or ECP03018671_RS15290 or (ECP03018671_RS05885 or ECP03018671_RS26970) | -
Hydrolysis of Glycyl-L-glutamate | Glycyl-L-glutamate + H2O <=> L-glutamate + Glycine | cytosol | 3.4.11.23 | ECP03018671_RS02100 or ECP03018671_RS26330 or ECP03018671_RS14625 or ECP03018671_RS06540 or ECP03018671_RS02825 or ECP03018671_RS05885 or ECP03018671_RS15290 or (ECP03018671_RS26970 or ECP03018671_RS05885) | -
Hydrolysis of Glycylleucine | Glycylleucine + H2O <=> Glycine + L-leucine | cytosol | 3.4.11.2 | ECP03018671_RS02100 or ECP03018671_RS26330 or ECP03018671_RS14625 or ECP03018671_RS06540 or ECP03018671_RS02825 or ECP03018671_RS05885 or ECP03018671_RS15290 or (ECP03018671_RS26970 or ECP03018671_RS05885) | -
Hydrolysis of Glycylphenylalanine | Glycylphenylalanine + H2O <=> Glycine + L-phenylalanine | cytosol | 3.4.11.2 | ECP03018671_RS02100 or ECP03018671_RS26330 or ECP03018671_RS14625 or ECP03018671_RS06540 or ECP03018671_RS02825 or ECP03018671_RS05885 or ECP03018671_RS15290 or (ECP03018671_RS26970 or ECP03018671_RS05885) | -
Hydrolysis of Prolylglycine | Glycylproline + H2O <=> Glycine + L-proline | cytosol | 3.4.13.18 | ECP03018671_RS02100 or ECP03018671_RS26330 or ECP03018671_RS14625 or ECP03018671_RS06540 or ECP03018671_RS02825 or ECP03018671_RS05885 or ECP03018671_RS15290 or (ECP03018671_RS05885 or ECP03018671_RS26970) | -
Hydrolysis of Glycyl-L-tyrosine | Glycyl-L-tyrosine + H2O <=> Glycine + L-tyrosine | cytosol | 3.4.11.23 | ECP03018671_RS02100 or ECP03018671_RS26330 or ECP03018671_RS14625 or ECP03018671_RS06540 or ECP03018671_RS02825 or ECP03018671_RS05885 or ECP03018671_RS15290 or (ECP03018671_RS05885 or ECP03018671_RS26970) | -
Gly-Cys aminopeptidase | Gly-Cys + H2O => L-cysteine + Glycine | cytosol | - | ECP03018671_RS02100 or ECP03018671_RS26330 or ECP03018671_RS14625 or ECP03018671_RS06540 or ECP03018671_RS02825 or ECP03018671_RS05885 or ECP03018671_RS15290 or (ECP03018671_RS26970 or ECP03018671_RS05885) | -

Genes: ECP03018671_RS02100, ECP03018671_RS26330, ECP03018671_RS14625, ECP03018671_RS06540, ECP03018671_RS02825, ECP03018671_RS05885, ECP03018671_RS15290, ECP03018671_RS26970

Subsystem: Peptide metabolism